Fischerella-sp-NIES-3754 (paromita98/RECONSTRUCTION-OF-GENOME-SCALE-METABOLIC-MODEL): atrazine degradation I (aerobic)
Organism: an organism or community that the file does not name
5 reactions.

1. Atrazine chlorohydrolase, EC 3.8.1.8
   H2O + Atrazine <=> H+ + Cl- + Hydroxyatrazine  (cytosol)
   KEGG R05558; MetaNetX MNXR96141

2. 4-(ethylamino)-2-hydroxy-6-(isopropylamino)-1,3,5-triazine ethylaminohydrolase, EC 3.5.4.43
   H2O + 2-Chloro-4-hydroxy-6-amino-1,3,5-triazine <=> H+ + Cl- + Ammelide  (cytosol)
   MetaNetX MNXR110686

3. N-isopropylammelide isopropylaminohydrolase, EC 3.5.4.42
   H2O + H+ + Ammelide <=> NH3 + Cyanuric acid  (cytosol)
   MetaNetX MNXR110687

4. N-Isopropylammelide isopropylaminohydrolase, EC 3.5.4.42
   H2O + H+ + N-Isopropylammelide <=> Cyanuric acid + 2-Propanamine  (cytosol)
   MetaNetX MNXR109680

5. 4-(Ethylamino)-2-hydroxy-6-(isopropylamino)-1,3,5-triazine ethylaminohydrolase, EC 3.5.4.43
   H2O + H+ + Hydroxyatrazine <=> Ethylamine + N-Isopropylammelide  (cytosol)
   MetaNetX MNXR109679